FNEB6-bin-1 (celawson87/reverseEcology): Starch and sucrose metabolism
Organism: an organism or community that the file does not name
6 reactions and 8 genes.
The model file names no subsystems; reactions are grouped by the subsystem or pathway that their identifiers have in BiGG, VMH, KEGG or MetaCyc, so a group may be only a fragment of its pathway.

reaction | equation | compartment | EC | gene rule | PMID
rxn00022_c: maltose_glucohydrolase | H2O + Maltose -> 2 D-Glucose | cytosol | 3.2.1.20 | (FNEB6-bin-1_CDS_2533 or FNEB6-bin-1_CDS_1959) or (FNEB6-bin-1_CDS_2317 or FNEB6-bin-1_CDS_2318) | -
rxn06403_c: D-Glucoside glucohydrolase | H2O + D-Glucoside <-> D-Glucose + ROH | cytosol | 3.2.1.21 | FNEB6-bin-1_CDS_1575 | -
rxn00695_c: ATP alpha D glucose 1 phosphate adenylyltransferase | ATP + Glucose-1-phosphate <-> PPi + ADPglucose | cytosol | 2.7.7.27 | FNEB6-bin-1_CDS_1902 | -
rxn00020_c: cellobiose_glucohydrolase | H2O + CELB -> 2 beta-D-Glucose | cytosol | 3.2.1.21 | FNEB6-bin-1_CDS_1955 or FNEB6-bin-1_CDS_1575 | -
rxn01215_c: 3 phospho D glyceroyl phosphate alpha D glucose 1 phosphate 6 phosphotransferase | H+ + Glucose-1-phosphate + 1,3-Bisphospho-D-glycerate <-> 3-Phosphoglycerate + alpha-D-glucose-1,6-biphosphate | cytosol | 2.7.1.106 | FNEB6-bin-1_CDS_2665 | -
rxn00222_c: cellobiose_glucohydrolase | H2O + CELB -> 2 D-Glucose | cytosol | 3.2.1.21, 3.2.1.74 | FNEB6-bin-1_CDS_1955 or FNEB6-bin-1_CDS_1575 | -